Path2Models BMID000000142107: Biotin metabolism
Organism: Mycobacterium tuberculosis KZN 605
9 reactions and 10 genes.
The model assigns no subsystems; reactions are grouped by the KEGG pathway of their KEGG reaction, so a group may be only a fragment of its pathway. Arrows are two-way because the pipeline did not curate directions.

- H(+) + AMP + Holo-[carboxylase] <-> biotinyl-5'-AMP + Apo-[carboxylase] in the intracellular. Biotinyl-5'-AMP:apo-[carboxylase] ligase (AMP-forming) (EC 6.3.4.10, 6.3.4.11, 6.3.4.15, 6.3.4.9), encoded by TBXG_003307.
- H(+) + ATP + biotin <-> diphosphate(3-) + biotinyl-5'-AMP in the intracellular. biotin:CoA ligase (AMP-forming) (EC 6.2.1.11, 6.3.4.10, 6.3.4.11, 6.3.4.15, 6.3.4.9), encoded by TBXG_003307.
- 2 H(+) + dethiobiotin(1-) + 2 S-adenosyl-L-methionine + 2 e(-) + a sulfur acceptor <-> biotin + 2 5'-deoxyadenosine + 2 L-methionine zwitterion in the intracellular. dethiobiotin:sulfur sulfurtransferase (EC 2.8.1.6), encoded by TBXG_002386.
- 3 H(+) + dethiobiotin(1-) + ADP + phosphate <-> 7,8-diaminononanoate cation + CO(2) + ATP in the intracellular. 7,8-Diaminononanoate:carbon-dioxide cyclo-ligase (EC 6.3.3.3), encoded by TBXG_002389.
- H(+) + L-alanine zwitterion + pimeloyl-CoA(5-) <-> 8-amino-7-oxononanoic acid zwitterion + CoA + CO(2) in the intracellular. 6-Carboxyhexanoyl-CoA:L-alanine C-carboxyhexanoyltransferase (decarboxylating) (EC 2.3.1.47), encoded by TBXG_000031 or TBXG_002390.
- 8-amino-7-oxononanoic acid zwitterion + S-adenosyl-L-methionine <-> 7,8-diaminononanoate cation + S-adenosyl-4-methylthio-2-oxobutanoate in the intracellular. S-Adenosyl-L-methionine:8-amino-7-oxononanoate aminotransferase (EC 2.6.1.62), encoded by TBXG_002391.
- 8-amino-7-oxononanoic acid zwitterion + CO(2) + holo-[acyl-carrier protein] <-> Pimelyl-[acyl-carrier protein] + L-alanine zwitterion in the intracellular. RXN-11484.c (EC 2.3.1.47), encoded by TBXG_000031 or TBXG_002390.
- H(+) + NADPH + 3-Ketoglutaryl-[acp] methyl ester <-> NADP(+) + 3-Hydroxyglutaryl-[acp] methyl ester in the intracellular. 3-hydroxyglutaryl-[acp]-methyl-ester:NADP+ oxidoreductase (EC 1.1.1.100), encoded by TBXG_000245 or TBXG_002608 or TBXG_003518 or TBXG_003574.
- H(+) + NADPH + 3-Ketopimeloyl-[acp] methyl ester <-> NADP(+) + 3-Hydroxypimeloyl-[acp] methyl ester in the intracellular. 3-hydroxypimeloyl-[acp]-methyl-ester:NADP+ oxidoreductase (EC 1.1.1.100), encoded by TBXG_000245 or TBXG_002608 or TBXG_003518 or TBXG_003574.